One subsystem of SRR9222265.asm1 (Gibbons-Lab/2021_microbiome_course_data), a genome-scale metabolic model of an organism or community that the file does not name: 33 reactions and 24 genes.
The model file names no subsystems; reactions are grouped by the subsystem or pathway that their identifiers have in BiGG, VMH, KEGG or MetaCyc, so a group may be only a fragment of its pathway.

1. 2-Acetolactate methylmutase
   (S)-2-Acetolactate -> 2-Oxo-3-hydroxyisovalerate  (cytosol)
   Genes: k141_120_90

2. (R)-2,3-Dihydroxy-3-methylbutanoate:NADP+ oxidoreductase
   (R)-2,3-Dihydroxy-3-methylbutanoate + NADP+ <-> 2-Oxo-3-hydroxyisovalerate + H+ + NADPH  (cytosol)
   Genes: k141_120_90

3. Acetolactate synthase, EC 2.2.1.6
   (S)-2-Acetolactate + Thiamine diphosphate <-> Hydroxy ethyl Thiamin diphosphate + Pyruvate  (cytosol)
   Genes: k141_120_87

4. O3-Acetyl-L-serine acetate-lyase (adding hydrogen sulfide)
   O-Acetyl-L-serine + Reduced thioredoxin + Thiosulfate -> Acetate + L-Cysteine + Sulfite + Oxidized thioredoxin + H+  (cytosol)
   Genes: k141_1_390

5. Aspartate transaminase
   2-Oxoglutarate + L-Cysteine -> L-Glutamate + Mercaptopyruvate  (cytosol)
   Genes: k141_145_97

6. L-alanine dehydrogenase, EC 1.4.1.1
   L-Alanine + H2O + NAD+ -> H+ + NADH + Ammonium + Pyruvate  (cytosol)
   Genes: k141_103_63

7. Argininosuccinate synthase, reversible
   L-Aspartate + ATP + L-Citrulline -> AMP + N(omega)-(L-Arginino)succinate + Diphosphate + H+  (cytosol)
   Genes: k141_88_87

8. Aspartate-semialdehyde dehydrogenase
   4-Phospho-L-aspartate + NADPH + H+ <-> L-Aspartate 4-semialdehyde + NADP+ + Phosphate  (cytosol)
   Genes: k141_221_40

9. Carboxyspermidine dehydrogenase, EC 1.5.1.43
   L-Aspartate 4-semialdehyde + H+ + NADPH + Putrescine -> Carboxyspermidine + H2O + NADP+  (cytosol)
   Genes: k141_193_30

10. Carboxynorspermidine decarboxylase, EC 4.1.1.96
   Carboxyspermidine + H+ -> CO2 + Spermidine  (cytosol)
   Genes: k141_1_423

11. Carbamoyl-phosphate synthase (glutamine-hydrolysing)
   2 ATP + L-Glutamine + H2O + Bicarbonate -> 2 ADP + Carbamoyl phosphate + L-Glutamate + 2 H+ + Phosphate  (cytosol)
   Genes: k141_241_24 and k141_241_25

12. Cystathionine gamma-lyase
   O-Acetyl-L-serine + L-Homocysteine -> Acetate + L-Cystathionine + H+  (cytosol)
   Genes: k141_98_227

13. 3-deoxy-D-arabino-heptulosonate 7-phosphate synthetase
   D-Erythrose 4-phosphate + H2O + Phosphoenolpyruvate -> 2-Dehydro-3-deoxy-D-arabino-heptonate 7-phosphate + Phosphate  (cytosol)
   Genes: k141_128_43

14. 3-dehydroquinate synthase
   2-Dehydro-3-deoxy-D-arabino-heptonate 7-phosphate -> 3-Dehydroquinate + Phosphate  (cytosol)
   Genes: k141_136_39

15. Homocitrate synthase
   Acetyl-CoA + 2-Oxoglutarate + H2O + 2 H+ -> CoA + 2 Hydroxybutane 1 2 4 tricarboxylate C7H7O7  (cytosol)
   Genes: k141_141_3

16. 3-isopropylmalate dehydrogenase
   3-Carboxy-2-hydroxy-4-methylpentanoate + NAD+ -> (2S)-2-isopropyl-3-oxosuccinate + H+ + NADH  (cytosol)
   Genes: k141_141_8

17. (2S)-2-isopropyl-3-oxosuccinate decarboxylation (spontaneous)
   (2S)-2-isopropyl-3-oxosuccinate + H+ -> 4-Methyl-2-oxopentanoate + CO2  (cytosol)

18. LL-diaminopimelate aminotransferase, EC 2.6.1.83
   LL-2,6-Diaminoheptanedioate + 2-Oxoglutarate -> L-Glutamate + H2O + H+ + 2,3,4,5-Tetrahydrodipicolinate  (cytosol)
   Genes: k141_128_92

19. L-Histidinol NAD oxidoreductase
   L-Histidinol + NAD+ -> H+ + L-Histidinal + NADH  (cytosol)
   Genes: k141_1_393

20. L-Histidinal NAD oxidoreductase
   H2O + L-Histidinal + NAD+ -> 2 H+ + L-Histidine + NADH  (cytosol)
   Genes: k141_1_393

21. Phosphoribosyl-ATP pyrophosphatase
   H2O + 1-(5-Phosphoribosyl)-ATP -> Diphosphate + 1-(5-Phosphoribosyl)-AMP + H+  (cytosol)
   Genes: k141_141_49

22. 2 oxobutanoyl coa phosphotransacetylation
   2-Methylbutanoyl-CoA + Phosphate -> 2 methylbutanoyl p + CoA  (cytosol)
   Genes: k141_145_228

23. 2 methylbutanoyl p acyl kinase
   2 methylbutanoyl p + ADP -> 2 methyl butanoic acid + ATP  (cytosol)
   Genes: k141_145_227

24. 2 methylbutanoic acid transport H symport
   2 methyl butanoic acid [cytosol] + H+ [cytosol] <-> 2 methyl butanoic acid [extracellular space] + H+ [extracellular space]

25. Isovaleryl coa phosphotransacetylation
   Isovaleryl-CoA + Phosphate -> CoA + Isovaleryl phosphate  (cytosol)
   Genes: k141_145_228

26. Isovaleryl p acyl kinase
   ADP + Isovaleryl phosphate -> 3 methylbutanoic acid + ATP  (cytosol)
   Genes: k141_145_227

27. Isobutyryl phosphotransacetylase
   Isobutyryl-CoA + Phosphate -> CoA + Isobutyryl phosphate  (cytosol)
   Genes: k141_145_228

28. Isobutyryl p acyl kinase
   ADP + Isobutyryl phosphate -> 2 methylpropanoic acid + ATP  (cytosol)
   Genes: k141_145_227

29. 2 methylpropanoic acid transport H symport
   2 methylpropanoic acid [cytosol] + H+ [cytosol] <-> 2 methylpropanoic acid [extracellular space] + H+ [extracellular space]

30. Phospho-threonine phosphatase
   H2O + L-Threonine O-3-phosphate <-> Phosphate + L-Threonine  (cytosol)
   Genes: k141_1_308

31. PUTA3, EC 1.2.1.88, 1.5.1.12
   L-Glutamate 5-semialdehyde + H2O + NAD+ -> L-Glutamate + 2 H+ + NADH  (cytosol)
   Genes: k141_274_190

32. Shikimate kinase
   ATP + Shikimate -> ADP + Shikimate 5-phosphate + H+  (cytosol)
   Genes: k141_108_43

33. Phosphoserine:homoserine phosphotransferase
   L-Homoserine + O-Phospho-L-serine -> O-Phospho-L-homoserine + L-Serine  (cytosol)

Subsystem: Amino Acid Metabolism